One subsystem of AGORA2 Escherichia coli O104 H4 str Ec11 9450, a genome-scale metabolic model of Escherichia coli O104 H4 str Ec11 9450, version 2.01: 10 reactions and 22 genes.

- 3,4-Dihydroxymandelaldehyde + H+ + NADH <-> 3,4-Dihydroxyphenylethyleneglycol + NAD+ in the cytosol. 3, 4-Dihydroxyphenylethyleneglycol:NAD+ Oxidoreductase (EC 1.1.1.1), encoded by MO3_RS11925 or MO3_RS08095 or MO3_RS00665 or MO3_RS28345 or MO3_RS10225 or WP_000737352.1 or WP_000061766.1 or MO3_RS23530 or WP_001386983.1 or MO3_RS05850. Rhea 31150; KEGG R04880; MetaNetX MNXR94833.
- L-Arogenate + NAD+ <-> CO2 + NADH + L-tyrosine in the cytosol. Arogenate dehydrogenase (NAD+) (EC 1.3.1.43), encoded by 1240758.3.1547_10_23.peg. MetaNetX MNXR7251.
- S-Adenosyl-L-methionine + NADPH + L-tyrosine <-> 5-Deoxyadenosine + H+ + Iminoglycine + L-methionine + NADP+ + p-Cresol in the cytosol. 2-iminoacetate synthase, encoded by 1240758.3.3178.peg.
- 2-Oxoglutarate + L-tyrosine <-> 3-(4-hydroxyphenyl)pyruvate + L-glutamate in the cytosol. Tyrosine Transaminase (EC 2.6.1.1, 2.6.1.5, 2.6.1.57, 2.6.1.9), encoded by 1240758.3.3249_16.peg or 1240758.3.3614_21.peg or 1240758.3.4664_21.peg or 1240758.3.973_20.peg. KEGG R00734; MetaNetX MNXR105000.
- 2 3-(4-hydroxyphenyl)pyruvate + O2 -> 2 4-hydroxyphenylacetate + 2 CO2 in the cytosol. 4-Hydroxyphenylpyruvate:oxygen oxidoreductase (decarboxylating), encoded by WP_000815352.1.
- Maleylpyruvate <-> 3-Fumarylpyruvate in the cytosol. 3-Maleylpyruvate cis-trans-isomerase, encoded by WP_000861334.1 or WP_000969376.1.
- NAD+ + Prephenate -> 3-(4-hydroxyphenyl)pyruvate + CO2 + NADH in the cytosol. prephenate dehydrogenase (EC 1.3.1.12), encoded by 1240758.3.1547_10_23.peg. MetaNetX MNXR4402.
- NADP+ + Prephenate -> 3-(4-hydroxyphenyl)pyruvate + CO2 + NADPH in the cytosol. PrephenateNADP+ oxidoreductase(decarboxylating) (EC 1.3.1.13), encoded by MO3_RS17185. MetaNetX MNXR4403.
- ATP + H+ + Protein tyrosine <-> Protein Tyrosine Phosphate + ADP in the cytosol. ATP:[protein]-L-tyrosine O-phosphotransferase (receptor-type), encoded by WP_071589049.1.
- H2O + O2 + Tyramine -> (4-hydroxyphenyl)acetaldehyde + Hydrogen peroxide + Ammonium in the cytosol. Tyramine:Oxygen Oxidoreductase (Deaminating) (Flavin-Containing) (Cytosol) (EC 1.4.3.21, 1.4.3.4, 1.4.9.2, 1.4.99.4), encoded by MO3_RS23940. KEGG R02382; MetaNetX MNXR104996.

Genes: 1240758.3.3178.peg, MO3_RS11925, MO3_RS08095, MO3_RS00665, MO3_RS28345, MO3_RS10225, WP_000737352.1, WP_000061766.1, MO3_RS23530, WP_001386983.1, MO3_RS05850, WP_000815352.1, 1240758.3.1547_10_23.peg, WP_000861334.1, WP_000969376.1, MO3_RS17185, WP_071589049.1, MO3_RS23940, 1240758.3.3249_16.peg, 1240758.3.3614_21.peg, 1240758.3.4664_21.peg, 1240758.3.973_20.peg

Subsystem: Tyrosine metabolism